One subsystem of iCTH775 (maranasgroup/iCTH669), a genome-scale metabolic model of an organism or community that the file does not name: 8 reactions and 9 genes.
The model file names no subsystems; reactions are grouped by the subsystem or pathway that their identifiers have in BiGG, VMH, KEGG or MetaCyc, so a group may be only a fragment of its pathway.

reaction | equation | compartment | EC | gene rule | PMID
Aspartate kinase | L Aspartate c + ATP_c → 4 Phospho L aspartate c + ADP_c | cytosol | 2.7.2.4 | CLO1313_RS04480_CDS_1 [CLO1313_RS04480] | -
Aspartate-semialdehyde dehydrogenase | L Aspartate4 semialdehyde c + NADP_c + Phosphate_c ⇌ 4 Phospho L aspartate c + H plus c + NADPH_c | cytosol | 1.2.1.11 | CLO1313_RS06375_CDS_1 [CLO1313_RS06375] | -
Diaminopimelate decarboxylase | meso 2 6 Diaminopimelate c + H plus c → CO2_c + L Lysine c | cytosol | 4.1.1.20 | CLO1313_RS07770_CDS_1 [CLO1313_RS07770] | -
Lysine decarboxylase | H plus c + L Lysine c → Cadaverine_c + CO2_c | cytosol | 4.1.1.18 | CLO1313_RS13160_CDS_1 [CLO1313_RS13160] or CLO1313_RS14055_CDS_1 [CLO1313_RS14055] | -
Diaminopimelate epimerase | LL 2 6 Diaminopimelate c ⇌ meso 2 6 Diaminopimelate c | cytosol | 5.1.1.7 | CLO1313_RS03355_CDS_1 [CLO1313_RS03355] | -
Succinyldiaminopimelate transaminase | 2 Oxoglutarate c + N Succinyl L 2 6 diaminopimelate c ⇌ L Glutamate c + N Succinyl L 2 amino 6 oxopimelate c | cytosol | 2.6.1.17 | GenBank_acetylornithine_and_succinylornithine_aminotransferase_1866 | -
Homoserine kinase | ATP_c + L Homoserine c → ADP_c + H plus c + O Phospho L homoserine c | cytosol | 2.7.1.39 | CLO1313_RS04935_CDS_1 [CLO1313_RS04935] | -
Threonine synthase | H2O_c + O Phospho L homoserine c → Phosphate_c + L Threonine c | cytosol | 4.2.3.1 | CLO1313_RS04450_CDS_1 [CLO1313_RS04450] | -

Subsystem: Threonine and Lysine Metabolism